907262.3 (emmamglass/Gardnerella_Pangenome): Carbon fixation in photosynthetic organisms
Organism: Gardnerella vaginalis 41V
3 reactions and 4 genes.
The model file names no subsystems; reactions are grouped by the subsystem or pathway that their identifiers have in BiGG, VMH, KEGG or MetaCyc, so a group may be only a fragment of its pathway.
Identifiers like apv:Apar_0129 are KEGG genes, often of other species, which seem to stand in for this genome's matching genes.

1. Transketolase, Putative (rxn31366_c), EC 2.2.1.1
   D-fructose-6-phosphate + Glyceraldehyde3-phosphate <=> D-Erythrose4-phosphate + D-Xylulose5-phosphate  (cytosol)
   Genes: apv:Apar_0129 or gva:HMPREF0424_0902

2. Sedoheptulose 1,7-Bisphosphate D-Glyceraldehyde-3-Phosphate-Lyase (rxn31868_c), EC 4.1.2.-, 4.1.2.13
   Glycerone-phosphate + D-Erythrose4-phosphate <=> Sedoheptulose 1,7-bisphosphate  (cytosol)
   Genes: gvg:HMPREF0421_20056

3. D-fructose-6-phosphate D-erythrose-4-phosphate-lyase (adding phosphate, acetyl-phosphate-forming) (rxn15060_c), EC 4.1.2.22
   6-O-phosphonato-beta-D-fructofuranose + Phosphate => H2O + Acetylphosphate + D-Erythrose4-phosphate  (cytosol)
   Genes: gvg:HMPREF0421_20576